A KEGG organism pathway
Organism: Methylomonas sp. LL1 (Prokaryotes > Bacteria > other Gammaproteobacteria > Methylomonas)
The steps and any description are KEGG's general ones. This genome's genes are matched to them by orthology.

[Reactions]
* Acyl-carrier protein + Long-chain fatty acid <=> Long-chain acyl-[acyl-carrier protein]. ATP + Long-chain fatty acid + Acyl-carrier protein <=> AMP + Diphosphate + Long-chain acyl-[acyl-carrier protein] (R01406, EC 6.2.1.20). Catalysed by acyl-[acyl-carrier-protein]-phospholipid O-acyltransferase / long-chain-fatty-acid--[acyl-carrier-protein] ligase: IVG45_08905.
* Primary alcohol <=> Aldehyde. Primary alcohol + NAD+ <=> Aldehyde + NADH + H+ (R00623, EC 1.1.1.1). Catalysed by alcohol dehydrogenase, propanol-preferring: IVG45_13450.

This pathway is Fatty acid degradation - Methylomonas sp. LL1.
KEGG pathway mell00071
Class: Metabolism > Lipid metabolism
